Histidine metabolism in Sutterella wadsworthensis 3 1 45B
Subsystem of AGORA2 Sutterella wadsworthensis 3 1 45B, a genome-scale metabolic model of Sutterella wadsworthensis 3 1 45B, version 2.01. It holds 12 reactions and 11 genes.

- ATP + 5-Phospho-alpha-D-ribose 1-diphosphate → Diphosphate + 1-(5-Phosphoribosyl)-ATP in the cytosol. ATP phosphoribosyltransferase (EC 2.4.2.17), encoded by 742821.3.919_1.peg. MetaNetX MNXR68424.
- H2O + 1-(5-Phosphoribosyl)-ATP → H+ + Diphosphate + 1-(5-Phosphoribosyl)-AMP in the cytosol. phosphoribosyl-ATP pyrophosphatase (EC 3.6.1.31), encoded by 742821.3.912_5_4.peg. MetaNetX MNXR4426.
- H2O + 1-(5-Phosphoribosyl)-AMP → 1-(5-Phosphoribosyl)-5-[(5-phosphoribosylamino)methylideneamino]imidazole-4-carboxamide in the cytosol. phosphoribosyl-AMP cyclohydrolase (EC 3.5.4.19), encoded by 742821.3.912_5_4.peg. MetaNetX MNXR4424.
- 1-(5-Phosphoribosyl)-5-[(5-phosphoribosylamino)methylideneamino]imidazole-4-carboxamide ⇌ 5-[(5-phospho-1-deoxyribulos-1-ylamino)methylideneamino]-1-(5-phosphoribosyl)imidazole-4-carboxamide in the cytosol. 1-(5-phosphoribosyl)-5-[(5-phosphoribosylamino)methylideneamino)imidazole-4-carboxamide isomerase (EC 5.3.1.16), encoded by 742821.3.914_6.peg. MetaNetX MNXR4439.
- L-glutamine + 5-[(5-phospho-1-deoxyribulos-1-ylamino)methylideneamino]-1-(5-phosphoribosyl)imidazole-4-carboxamide → 5-Amino-1-(5-Phospho-D-ribosyl)imidazole-4-carboxamide + D-erythro-1-(Imidazol-4-yl)glycerol 3-phosphate + L-glutamate + H+ in the cytosol. Imidazole-glycerol-3-phosphate synthase (EC 2.4.2.-), encoded by 742821.3.915_7.peg. MetaNetX MNXR31741.
- D-erythro-1-(Imidazol-4-yl)glycerol 3-phosphate → H2O + 3-(Imidazol-4-yl)-2-oxopropyl phosphate in the cytosol. imidazoleglycerol-phosphate dehydratase (EC 4.2.1.19), encoded by 742821.3.916_11_8.peg. MetaNetX MNXR3090.
- 2-Oxoglutarate + L-Histidinol phosphate ⇌ L-glutamate + 3-(Imidazol-4-yl)-2-oxopropyl phosphate in the cytosol. Histidinol-phosphate aminotransferase (EC 2.6.1.9), encoded by 742821.3.1191_9.peg or 742821.3.917_9.peg. MetaNetX MNXR31722.
- H2O + L-Histidinol phosphate → L-Histidinol + phosphate in the cytosol. histidinol-phosphatase (EC 3.1.3.15), encoded by 742821.3.916_11_8.peg. MetaNetX MNXR2969.
- H2O + L-Histidinol + 2 NAD+ → 3 H+ + L-histidine + 2 NADH in the cytosol. histidinol dehydrogenase (EC 1.1.1.23), encoded by 742821.3.918_15.peg. MetaNetX MNXR2968.
- L-Histidinol + NAD+ ⇌ H+ + L-Histidinal + NADH in the cytosol. L-histidinol:NAD+ oxidoreductase, encoded by 742821.3.peg.918. MetaNetX MNXR58251.
- H2O + L-Histidinal + NAD+ → 2 H+ + L-histidine + NADH in the cytosol. L-histidinal:NAD+ oxidoreductase, encoded by 742821.3.peg.918. MetaNetX MNXR59227.
- H2O + imidazole-4-acetaldehyde + NAD+ → 2 H+ + imidazol-4-ylacetate + NADH in the cytosol. Imidazole Acetaldeyde Dehydrogenase (EC 1.2.1.3), encoded by 742821.3.peg.2173 or 742821.3.peg.547. Rhea 31062; KEGG R04065; MetaNetX MNXR95745.